ccme_p (ZOROLOLO/Chroococcidiopsis_GEM): trehalose biosynthesis IV
Organism: an organism or community that the file does not name
3 reactions and 2 genes.

reaction | equation | compartment | EC | gene rule | PMID
Maltose alpha-D-glucosylmutase | Maltose <=> TRHL | cytosol | 5.4.99.16 | NZ_CP083761_1_1179 or NZ_CP083761_1_2192 | -
Maltose alpha-D-glucosylmutase | alpha-Maltose <=> TRHL | cytosol | 5.4.99.16 | NZ_CP083761_1_1179 or NZ_CP083761_1_2192 | -
Maltose alpha-D-glucosylmutase | beta-Maltose <=> TRHL | cytosol | 5.4.99.16 | NZ_CP083761_1_1179 or NZ_CP083761_1_2192 | -